AGORA 1.03 Lactobacillus paracasei subsp. paracasei 8700:2: Cholesterol metabolism
Organism: Lactobacillus paracasei subsp. paracasei 8700:2
4 reactions and 4 genes.

- Dimethylallyl diphosphate + Isopentenyl diphosphate → Geranyl diphosphate + Diphosphate in the cytosol. Dimethylallyltranstransferase (EC 2.5.1.1), encoded by 537973.8.peg.670.
- Geranyl diphosphate + Isopentenyl diphosphate → Farnesyl diphosphate + Diphosphate in the cytosol. Geranyltranstransferase (EC 2.5.1.10), encoded by 537973.8.peg.670.
- Farnesyl diphosphate + Isopentenyl diphosphate → 2-trans,6-trans,10-trans-geranylgeranyl diphosphate(3-) + Diphosphate in the cytosol. Farnesyltranstransferase (EC 2.5.1.29), encoded by 537973.8.peg.2173 or (537973.8.peg.2302 and 537973.8.peg.2303).
- CoA + (R)-mevalonate + 2 NADP+ ⇌ 2 H+ + Hydroxymethylglutaryl-CoA + 2 NADPH in the cytosol. (R)-Mevalonate:NADP+ Oxidoreductase (Coa Acylating), no gene assigned.

Genes: 537973.8.peg.670, 537973.8.peg.2173, 537973.8.peg.2302, 537973.8.peg.2303